bin_134 (David-Lee86/min-com-choc): thiamine diphosphate biosynthesis IV (eukaryotes)
Organism: an organism or community that the file does not name
3 reactions and 3 genes.

1. 2-Methyl-4-amino-5-hydroxymethylpyrimidine-diphosphate:4-methyl-5- (THI-P-SYN-RXN)
   4-methyl-5-(2-phosphooxyethyl)thiazole + 4-amino-2-methyl-5-(diphosphooxymethyl)pyrimidine + H+ -> thiamine phosphate + diphosphate  (cytosol)
   Genes: bin_134_contig411_3_185_+

2. acid phosphatase (RXNQT-4191)
   thiamine phosphate + H2O -> thiamine + phosphate  (cytosol)

3. ATP:thiamin pyrophosphotransferase (THIAMIN-PYROPHOSPHOKINASE-RXN)
   thiamine + ATP -> H+ + thiamine diphosphate + AMP  (cytosol)
   Genes: (bin_134_contig187_2111_2413_-) or (bin_134_contig187_1452_1976_-)